One subsystem of blankName (saracardoso/Metabolic_Models), a genome-scale metabolic model of Homo sapiens: 4034 reactions and 586 genes (part 10 of 21).

1524. MAR00317
   ATP [cytosol] + behenic acid [cytosol] + H2O [cytosol] -> ADP [cytosol] + behenic acid [extracellular] + H+ [cytosol] + Pi [cytosol]
   Genes: ABCA1 Closed in the default model.

1525. MAR00340
   cerotic acid [extracellular] -> cerotic acid [cytosol]
   Genes: SLC27A6 or FABP3 or SLC27A1 or CD36 or SLC27A3 or FABP2 or FABP1 or FABP7 or FABP5 or SLC27A4 or FABP6 or FABP4 or FABP12 or FABP9 Closed in the default model.

1526. MAR00343
   ATP [cytosol] + cerotic acid [cytosol] + H2O [cytosol] -> ADP [cytosol] + cerotic acid [extracellular] + H+ [cytosol] + Pi [cytosol]
   Genes: ABCA1

1527. MAR00322
   cis-cetoleic acid [extracellular] -> cis-cetoleic acid [cytosol]
   Genes: SLC27A6 or FABP3 or SLC27A1 or CD36 or SLC27A3 or FABP2 or FABP1 or FABP7 or FABP5 or SLC27A4 or FABP6 or FABP4 or FABP12 or FABP9 Closed in the default model.

1528. MAR00325
   ATP [cytosol] + cis-cetoleic acid [cytosol] + H2O [cytosol] -> ADP [cytosol] + cis-cetoleic acid [extracellular] + H+ [cytosol] + Pi [cytosol]
   Genes: ABCA1

1529. MAR00318
   cis-erucic acid [extracellular] -> cis-erucic acid [cytosol]
   Genes: SLC27A6 or FABP3 or SLC27A1 or CD36 or SLC27A3 or FABP2 or FABP1 or FABP7 or FABP5 or SLC27A4 or FABP6 or FABP4 or FABP12 or FABP9

1530. MAR00321
   ATP [cytosol] + cis-erucic acid [cytosol] + H2O [cytosol] -> ADP [cytosol] + cis-erucic acid [extracellular] + H+ [cytosol] + Pi [cytosol]
   Genes: ABCA1 Closed in the default model.

1531. MAR00292
   cis-gondoic acid [extracellular] -> cis-gondoic acid [cytosol]
   Genes: SLC27A6 or FABP3 or SLC27A1 or CD36 or SLC27A3 or FABP2 or FABP1 or FABP7 or FABP5 or SLC27A4 or FABP6 or FABP4 or FABP12 or FABP9 Closed in the default model.

1532. MAR00295
   ATP [cytosol] + cis-gondoic acid [cytosol] + H2O [cytosol] -> ADP [cytosol] + cis-gondoic acid [extracellular] + H+ [cytosol] + Pi [cytosol]
   Genes: ABCA1

1533. Transport of 11-Cis-Eicosenoate, Active
   ATP [cytosol] + cis-gondoic acid [extracellular] + H2O [cytosol] -> ADP [cytosol] + cis-gondoic acid [cytosol] + H+ [cytosol] + Pi [cytosol]
   Genes: SLC27A5 or SLC27A6 or SLC27A1 or SLC27A2 or SLC27A3 or SLC27A4
   Evidence: PMID 16868315, 17901542, 16357361, 17495600 Closed in the default model.

1534. MAR00258
   cis-vaccenic acid [extracellular] -> cis-vaccenic acid [cytosol]
   Genes: SLC27A6 or FABP3 or SLC27A1 or CD36 or SLC27A3 or FABP2 or FABP1 or FABP7 or FABP5 or SLC27A4 or FABP6 or FABP4 or FABP12 or FABP9 Closed in the default model.

1535. MAR00261
   ATP [cytosol] + cis-vaccenic acid [cytosol] + H2O [cytosol] -> ADP [cytosol] + cis-vaccenic acid [extracellular] + H+ [cytosol] + Pi [cytosol]
   Genes: ABCA1

1536. MAR00376
   DHA [extracellular] -> DHA [cytosol]
   Genes: SLC27A6 or FABP3 or SLC27A1 or CD36 or SLC27A3 or FABP2 or FABP1 or FABP7 or FABP5 or SLC27A4 or FABP6 or FABP4 or FABP12 or FABP9 Closed in the default model.

1537. MAR00379
   ATP [cytosol] + DHA [cytosol] + H2O [cytosol] -> ADP [cytosol] + DHA [extracellular] + H+ [cytosol] + Pi [cytosol]
   Genes: ABCA1

1538. MAR08945, EC 6.2.1.-
   DHA [extracellular] + Na+ [extracellular] -> DHA [cytosol] + Na+ [cytosol]
   Genes: SLC27A6 or SLC27A1 or SLC27A3 or SLC27A4 Closed in the default model.

1539. MAR00364
   DPA [extracellular] -> DPA [cytosol]
   Genes: SLC27A6 or FABP3 or SLC27A1 or CD36 or SLC27A3 or FABP2 or FABP1 or FABP7 or FABP5 or SLC27A4 or FABP6 or FABP4 or FABP12 or FABP9

1540. MAR00367
   ATP [cytosol] + DPA [cytosol] + H2O [cytosol] -> ADP [cytosol] + DPA [extracellular] + H+ [cytosol] + Pi [cytosol]
   Genes: ABCA1 Closed in the default model.

1541. MAR00282
   eicosanoate [extracellular] -> eicosanoate [cytosol]
   Genes: SLC27A6 or FABP3 or SLC27A1 or CD36 or SLC27A3 or FABP2 or FABP1 or FABP7 or FABP5 or SLC27A4 or FABP6 or FABP4 or FABP12 or FABP9 Closed in the default model.

1542. MAR00287
   ATP [cytosol] + eicosanoate [cytosol] + H2O [cytosol] -> ADP [cytosol] + eicosanoate [extracellular] + H+ [cytosol] + Pi [cytosol]
   Genes: ABCA1 Closed in the default model.

1543. MAR08942, EC 6.2.1.-
   eicosanoate [extracellular] + Na+ [extracellular] -> eicosanoate [cytosol] + Na+ [cytosol]
   Genes: SLC27A6 or SLC27A1 or SLC27A3 or SLC27A4 Closed in the default model.

1544. Uptake of Arachidate
   ATP [cytosol] + CoA [cytosol] + eicosanoate [extracellular] -> AMP [cytosol] + eicosanoyl-CoA [cytosol] + PPi [cytosol]
   Evidence: PMID 10518211, 20086080, 12856180, 26635907

1545. Fatty Acid Intracellular Transport
   eicosanoyl-CoA [cytosol] -> eicosanoyl-CoA [peroxisome] Closed in the default model.

1546. MAR00266
   elaidate [extracellular] -> elaidate [cytosol]
   Genes: SLC27A6 or FABP3 or SLC27A1 or CD36 or SLC27A3 or FABP2 or FABP1 or FABP7 or FABP5 or SLC27A4 or FABP6 or FABP4 or FABP12 or FABP9
   Evidence: PMID 12856180, 12883891, 11023036, 1554704, 18021224, 4553030, 793184, 8725559, 8781017, 12739169 Closed in the default model.

1547. MAR00269
   ATP [cytosol] + elaidate [cytosol] + H2O [cytosol] -> ADP [cytosol] + elaidate [extracellular] + H+ [cytosol] + Pi [cytosol]
   Genes: ABCA1
   Evidence: PMID 16858612

1548. MAR00360
   EPA [extracellular] -> EPA [cytosol]
   Genes: SLC27A6 or FABP3 or SLC27A1 or CD36 or SLC27A3 or FABP2 or FABP1 or FABP7 or FABP5 or SLC27A4 or FABP6 or FABP4 or FABP12 or FABP9

1549. MAR00363
   ATP [cytosol] + EPA [cytosol] + H2O [cytosol] -> ADP [cytosol] + EPA [extracellular] + H+ [cytosol] + Pi [cytosol]
   Genes: ABCA1 Closed in the default model.

1550. MAR02575
   EPA [cytosol] <-> EPA [peroxisome]

1551. MAR02564
   EPA [cytosol] <-> EPA [nucleus]

1552. MAR02585, EC 1.14.99.1
   EPA + H+ + NADPH + O2 -> (18R)-HEPE + H2O + NADP+  (cytosol)
   Genes: PTGS2 or PTGS1

1553. Transport (ATP-Dependent) into Extracellular Space, EC 3.6.3.44
   (18R)-HEPE [cytosol] + ATP [cytosol] + H2O [cytosol] -> ADP [cytosol] + H+ [cytosol] + Pi [cytosol] + (18R)-HEPE [extracellular]
   Genes: ABCC1 or ABCC4
   Evidence: PMID 18353444, 23945567

1554. MAR02569
   EPA [cytosol] <-> EPA [endoplasmic reticulum]

1555. MAR00308
   henicosanoic acid [extracellular] -> henicosanoic acid [cytosol]
   Genes: SLC27A6 or FABP3 or SLC27A1 or CD36 or SLC27A3 or FABP2 or FABP1 or FABP7 or FABP5 or SLC27A4 or FABP6 or FABP4 or FABP12 or FABP9

1556. MAR00311
   ATP [cytosol] + H2O [cytosol] + henicosanoic acid [cytosol] -> ADP [cytosol] + H+ [cytosol] + henicosanoic acid [extracellular] + Pi [cytosol]
   Genes: ABCA1 Closed in the default model.

1557. MAR00187
   lauric acid [extracellular] -> lauric acid [cytosol]
   Genes: SLC27A6 or FABP3 or SLC27A1 or CD36 or SLC27A3 or FABP2 or FABP1 or FABP7 or FABP5 or SLC27A4 or FABP6 or FABP4 or FABP12 or FABP9
   Evidence: PMID 12856180, 12883891, 11023036, 1554704, 18021224, 4553030, 793184, 8725559, 8781017, 12739169 Closed in the default model.

1558. MAR00190
   ATP [cytosol] + H2O [cytosol] + lauric acid [cytosol] -> ADP [cytosol] + H+ [cytosol] + lauric acid [extracellular] + Pi [cytosol]
   Genes: CA12 or CA2 or CA9 or CA14 or CA6 or CA1 or NAE1 or CA3 or ABCA1 or AP1G1 or CA4 or CA7 or CA5B or CA5A or CA8 or CA13
   Evidence: PMID 16858612

1559. MAR00330
   lignocerate [extracellular] -> lignocerate [cytosol]
   Genes: SLC27A6 or FABP3 or SLC27A1 or CD36 or SLC27A3 or FABP2 or FABP1 or FABP7 or FABP5 or SLC27A4 or FABP6 or FABP4 or FABP12 or FABP9
   Evidence: PMID 12856180, 12883891, 11023036, 1554704, 18021224, 4553030, 793184, 8725559, 8781017, 12739169 Closed in the default model.

1560. MAR00335
   ATP [cytosol] + H2O [cytosol] + lignocerate [cytosol] -> ADP [cytosol] + H+ [cytosol] + lignocerate [extracellular] + Pi [cytosol]
   Genes: ABCA1
   Evidence: PMID 16858612

1561. MAR08946, EC 6.2.1.-
   lignocerate [extracellular] + Na+ [extracellular] -> lignocerate [cytosol] + Na+ [cytosol]
   Genes: SLC27A6 or SLC27A1 or SLC27A3 or SLC27A4 Closed in the default model.

1562. Lignocerate Transport by FATP
   ATP [cytosol] + CoA [cytosol] + lignocerate [extracellular] -> AMP [cytosol] + PPi [cytosol] + tetracosanoyl-CoA [cytosol]
   Genes: SLC27A1 or SLC27A2 Closed in the default model.

1563. MAR03019
   tetracosanoyl-CoA [cytosol] -> tetracosanoyl-CoA [peroxisome]
   Genes: ABCD1 Closed in the default model.

1564. Transport of Lignocericyl Coenzyme A from Cytosol to Peroxisome.
   ATP [cytosol] + H2O [cytosol] + tetracosanoyl-CoA [cytosol] -> ADP [cytosol] + H+ [cytosol] + Pi [cytosol] + tetracosanoyl-CoA [peroxisome]
   Genes: ABCD1 and ABCD2
   Evidence: PMID 17039367, 11248239, 18854420 Closed in the default model.

1565. MAR00396
   linoleate [extracellular] -> linoleate [cytosol]
   Genes: SLC27A6 or FABP3 or SLC27A1 or CD36 or SLC27A3 or FABP2 or FABP1 or FABP7 or FABP5 or SLC27A4 or FABP6 or FABP4 or FABP12 or FABP9
   Evidence: PMID 12883891, 12856180, 11023036, 1554704, 18021224, 4553030, 793184, 8725559, 8781017, 12739169

1566. MAR00399
   ATP [cytosol] + H2O [cytosol] + linoleate [cytosol] -> ADP [cytosol] + H+ [cytosol] + linoleate [extracellular] + Pi [cytosol]
   Genes: ABCA1
   Evidence: PMID 16858612 Closed in the default model.

1567. Uptake of Linoleic Acid
   ATP [cytosol] + CoA [cytosol] + linoleate [extracellular] -> AMP [cytosol] + linoleoyl-CoA [cytosol] + PPi [cytosol]
   Genes: SLC27A4
   Evidence: PMID 10518211, 20086080, 12856180, 26635907 Closed in the default model.

1568. MAR03013
   ATP [cytosol] + H2O [cytosol] + linoleoyl-CoA [cytosol] -> ADP [cytosol] + H+ [cytosol] + linoleoyl-CoA [peroxisome] + Pi [cytosol]
   Genes: IDH3G or PDZD4 or ABCD1 or SLC6A8 or PNCK or DUSP9 or SSR4 or SRPK3 or BCAP31 or PLXNB3 or L1CAM
   Evidence: PMID 18619829

1569. Transport Reaction, EC 2.3.1.15
   linoleoyl-CoA [cytosol] <-> linoleoyl-CoA [endoplasmic reticulum]
   Evidence: PMID 17466261

1570. MAR00236
   margaric acid [extracellular] -> margaric acid [cytosol]
   Genes: SLC27A6 or FABP3 or SLC27A1 or CD36 or SLC27A3 or FABP2 or FABP1 or FABP7 or FABP5 or SLC27A4 or FABP6 or FABP4 or FABP12 or FABP9

1571. MAR00239
   ATP [cytosol] + H2O [cytosol] + margaric acid [cytosol] -> ADP [cytosol] + H+ [cytosol] + margaric acid [extracellular] + Pi [cytosol]
   Genes: ABCA1 Closed in the default model.

1572. MAR00304
   mead acid [extracellular] -> mead acid [cytosol]
   Genes: SLC27A6 or FABP3 or SLC27A1 or CD36 or SLC27A3 or FABP2 or FABP1 or FABP7 or FABP5 or SLC27A4 or FABP6 or FABP4 or FABP12 or FABP9

1573. MAR00307
   ATP [cytosol] + H2O [cytosol] + mead acid [cytosol] -> ADP [cytosol] + H+ [cytosol] + mead acid [extracellular] + Pi [cytosol]
   Genes: ABCA1 Closed in the default model.

1574. MAR00195
   myristic acid [extracellular] -> myristic acid [cytosol]
   Genes: SLC27A6 or FABP3 or SLC27A1 or CD36 or SLC27A3 or FABP2 or FABP1 or FABP7 or FABP5 or SLC27A4 or FABP6 or FABP4 or FABP12 or FABP9
   Evidence: PMID 12856180, 12883891, 11023036, 1554704, 18021224, 4553030, 793184, 8725559, 8781017, 12739169 Closed in the default model.

1575. MAR00198
   ATP [cytosol] + H2O [cytosol] + myristic acid [cytosol] -> ADP [cytosol] + H+ [cytosol] + myristic acid [extracellular] + Pi [cytosol]
   Genes: ABCA1
   Evidence: PMID 16858612 Closed in the default model.

1576. Uptake of Hexadecanoate
   ATP [cytosol] + CoA [cytosol] + myristic acid [extracellular] -> AMP [cytosol] + myristoyl-CoA [cytosol] + PPi [cytosol]
   Evidence: PMID 10518211, 20086080, 12856180, 26635907

1577. MAR00017
   SMCFA-blood-pool -> 0.125 butyrate + 0.125 decanoic acid + 0.125 heptylic acid + 0.125 hexanoic acid + 0.125 nonanoic acid + 0.125 octanoic acid + 0.125 undecylic acid + 0.125 valeric acid  (extracellular) Closed in the default model.

1578. MAR00179
   decanoic acid [extracellular] <-> decanoic acid [cytosol]
   Genes: SLC27A6 or FABP3 or SLC27A1 or CD36 or SLC27A3 or FABP2 or FABP1 or FABP7 or FABP5 or SLC27A4 or FABP6 or FABP4 or FABP12 or FABP9
   Evidence: PMID 12856180, 12883891, 11023036, 1554704, 18021224, 4553030, 793184, 8725559, 8781017, 12739169

1579. ATP-Binding Cassette (ABC) Tcdb:3.A.1.211.1, EC 1.3.1.27
   ATP [cytosol] + decanoic acid [cytosol] + H2O [cytosol] -> ADP [cytosol] + decanoic acid [extracellular] + H+ [cytosol] + Pi [cytosol]
   Genes: ABCA1
   Evidence: PMID 16858612 Closed in the default model.

1580. MAR00170
   heptylic acid [extracellular] -> heptylic acid [cytosol]
   Genes: SLC27A6 or FABP3 or SLC27A1 or CD36 or SLC27A3 or FABP2 or FABP1 or FABP7 or FABP5 or SLC27A4 or FABP6 or FABP4 or FABP12 or FABP9 Closed in the default model.

1581. MAR00167
   hexanoic acid [extracellular] <-> hexanoic acid [cytosol]
   Genes: SLC27A6 or FABP3 or SLC27A1 or CD36 or SLC27A3 or FABP2 or FABP1 or FABP7 or FABP5 or SLC27A4 or FABP6 or FABP4 or FABP12 or FABP9

1582. MAR00176
   nonanoic acid [extracellular] <-> nonanoic acid [cytosol]
   Genes: SLC27A6 or FABP3 or SLC27A1 or CD36 or SLC27A3 or FABP2 or FABP1 or FABP7 or FABP5 or SLC27A4 or FABP6 or FABP4 or FABP12 or FABP9

1583. MAR00173
   octanoic acid [extracellular] <-> octanoic acid [cytosol]
   Genes: SLC27A6 or FABP3 or SLC27A1 or CD36 or SLC27A3 or FABP2 or FABP1 or FABP7 or FABP5 or SLC27A4 or FABP6 or FABP4 or FABP12 or FABP9

1584. MAR00183
   undecylic acid [extracellular] -> undecylic acid [cytosol]
   Genes: SLC27A6 or FABP3 or SLC27A1 or CD36 or SLC27A3 or FABP2 or FABP1 or FABP7 or FABP5 or SLC27A4 or FABP6 or FABP4 or FABP12 or FABP9 Closed in the default model.

1585. MAR00164
   valeric acid [extracellular] <-> valeric acid [cytosol]
   Genes: SLC27A6 or FABP3 or SLC27A1 or CD36 or SLC27A3 or FABP2 or FABP1 or FABP7 or FABP5 or SLC27A4 or FABP6 or FABP4 or FABP12 or FABP9

1586. MAR00440
   phytanic acid [extracellular] -> phytanic acid [cytosol]

1587. MAR03478
   phytanic acid [cytosol] -> phytanic acid [peroxisome] Closed in the default model.

1588. MAR00470
   ATP [cytosol] + bile-PC pool [cytosol] + H2O [cytosol] -> ADP [cytosol] + bile-PC pool [extracellular] + H+ [cytosol] + Pi [cytosol]
   Genes: ABCB4
   Evidence: PMID 12663868, 16622704, 17404808 Closed in the default model.

1589. MAR00770
   glucosylceramide pool [cytosol] <-> glucosylceramide pool [extracellular]
   Genes: GLTP

1590. Endocytosis of Glucosylceramide
   ATP [Golgi apparatus] + glucosylceramide pool [extracellular] + H2O [Golgi apparatus] -> ADP [Golgi apparatus] + glucosylceramide pool [Golgi apparatus] + H+ [Golgi apparatus] + Pi [Golgi apparatus] Closed in the default model.

1591. MAR08146
   glucosylceramide pool [cytosol] <-> glucosylceramide pool [Golgi apparatus]
   Genes: CERT1

1592. Vesicle Transport of Glucosylceramide from Golgi to Extracellular
   glucosylceramide pool [Golgi apparatus] -> glucosylceramide pool [extracellular]

1593. Endocytosis of Glucosylceramide
   ATP [lysosome] + glucosylceramide pool [extracellular] + H2O [lysosome] -> ADP [lysosome] + glucosylceramide pool [lysosome] + H+ [lysosome] + Pi [lysosome] Closed in the default model.

1594. MAR00782
   sphingosine-1-phosphate [cytosol] -> sphingosine-1-phosphate [extracellular] Closed in the default model.

1595. MAR03858
   D-lactate [extracellular] + H+ [extracellular] -> D-lactate [cytosol] + H+ [cytosol]
   Genes: SLC16A8 or SLC16A6 or SLC16A7 or SLC16A3 or SLC16A1 or SLC16A4 or SLC16A5

1596. MAR08513
   D-lactate [cytosol] + H+ [cytosol] <-> D-lactate [mitochondria] + H+ [mitochondria]
   Genes: SLC16A1

1597. MAR03959
   O2- [cytosol] <-> O2- [extracellular]

1598. MAR03964
   ATP + H2O -> ADP + H+ + Pi  (cytosol) Closed in the default model.

1599. MAR04062
   pyridoxal [cytosol] <-> pyridoxal [extracellular]
   Evidence: PMID 14977409, 4469603

1600. MAR04063
   pyridoxal-phosphate [cytosol] <-> pyridoxal-phosphate [extracellular]
   Evidence: PMID 14977409

1601. MAR04249
   xanthurenate [cytosol] <-> xanthurenate [extracellular]
   Evidence: PMID 18124509, 6027578

1602. MAR04432
   methylimidazoleacetic acid [cytosol] <-> methylimidazoleacetic acid [extracellular]

1603. MAR04847
   adenine [cytosol] -> adenine [extracellular]
   Genes: SLC29A2
   Evidence: PMID 12838422, 168203, 3728675, 8438778, 12006583, 14747464, 16595656, 17187757, 17279066, 6778226, 7479738, 7419607, 1260500 Closed in the default model.

1604. MAR04848
   hypoxanthine [cytosol] <-> hypoxanthine [extracellular]
   Genes: SLC29A2
   Evidence: PMID 12838422, 168203, 3728675, 8438778, 12006583, 14747464, 16595656, 17187757, 17279066, 6778226, 7479738, 7419607, 1260500

1605. MAR04873
   NH3 [cytosol] -> NH3 [extracellular]
   Genes: RHAG
   Evidence: PMID 3888072 Closed in the default model.

1606. MAR04882
   uracil [cytosol] <-> uracil [extracellular]
   Genes: SLC29A2
   Evidence: PMID 12838422, 168203, 3728675, 8438778, 12006583, 14747464, 16595656, 17187757, 17279066, 6778226, 7479738, 7419607, 1260500

1607. MAR04885
   H2O [cytosol] <-> H2O [extracellular]
   Genes: AQP6 or SLC5A1 or AQP8 or AQP10 or AQP5 or AQP7 or AQP3 or AQP2 or AQP4 or AQP1 or AQP7B
   Evidence: PMID 3888072, 4684694

1608. MAR04896
   O2 [cytosol] <-> O2 [extracellular]

1609. MAR04910
   3 Na+ [extracellular] + Pi [extracellular] -> 3 Na+ [cytosol] + Pi [cytosol]
   Genes: SLC17A2 or SLC17A3 or SLC17A1 or SLC34A1 or SLC17A4 or SLC34A2
   Evidence: PMID 12750889, 12759754, 12806205, 12811560 Closed in the default model.

1610. MAR04911
   3 Na+ [extracellular] + 2 Pi [extracellular] -> 3 Na+ [cytosol] + 2 Pi [cytosol]
   Genes: SLC20A1 or SLC20A2

1611. MAR04912
   2 Na+ [extracellular] + Pi [extracellular] -> 2 Na+ [cytosol] + Pi [cytosol]
   Genes: SLC20A1 or SLC20A2 or SLC34A3

1612. MAR04919
   CO2 [cytosol] <-> CO2 [extracellular]
   Evidence: PMID 3888072, 911815

1613. MAR04938
   3 Na+ [extracellular] + succinate [extracellular] -> 3 Na+ [cytosol] + succinate [cytosol]
   Genes: SLC13A3
   Evidence: PMID 12739168, 12915942 Closed in the default model.

1614. MAR04939
   2 Na+ [extracellular] + succinate [extracellular] -> 2 Na+ [cytosol] + succinate [cytosol]
   Genes: SLC13A2 Closed in the default model.

1615. MAR04947
   UTP [cytosol] -> UTP [extracellular]
   Evidence: PMID 179827, 9305892 Closed in the default model.

1616. MAR04948
   acetaldehyde [cytosol] <-> acetaldehyde [extracellular]

1617. MAR04949
   urea [cytosol] <-> urea [extracellular]
   Genes: AQP9 or SLC14A2 or SLC14A1
   Evidence: PMID 10505683, 10747366, 11546670, 12571750, 12856182, 8514890, 9124577

1618. MAR04969
   nicotinamide [cytosol] <-> nicotinamide [extracellular]
   Evidence: PMID 17928533

1619. MAR04980
   thymine [cytosol] <-> thymine [extracellular]
   Genes: SLC29A2
   Evidence: PMID 12838422, 168203, 3728675, 8438778, 12006583, 14747464, 16595656, 17187757, 17279066, 6778226, 7479738, 7419607, 1260500

1620. MAR04985
   guanine [cytosol] -> guanine [extracellular]
   Genes: SLC29A2
   Evidence: PMID 12838422, 168203, 3728675, 8438778, 12006583, 14747464, 16595656, 17187757, 17279066, 6778226, 7479738, 7419607, 1260500 Closed in the default model.

1621. MAR04990
   H2S [cytosol] <-> H2S [extracellular]

1622. MAR04993
   pyridoxine [cytosol] <-> pyridoxine [extracellular]
   Evidence: PMID 14977409

1623. MAR04994
   spermidine [cytosol] <-> spermidine [extracellular]
   Genes: SLC22A1
   Evidence: PMID 1526979

1624. MAR04996
   glucosamine [extracellular] -> glucosamine [cytosol]
   Genes: SLC2A1 or SLC2A2 or SLC2A4
   Evidence: PMID 12750891

1625. MAR05000
   ethanol [cytosol] <-> ethanol [extracellular]

1626. MAR05002
   ribitol [cytosol] <-> ribitol [extracellular]
   Evidence: PMID 15234337

1627. MAR05005
   bilirubin [extracellular] + Na+ [extracellular] -> bilirubin [cytosol] + Na+ [cytosol]
   Genes: CP
   Evidence: PMID 11023036, 1554704, 18021224, 4553030, 8725559 Closed in the default model.

1628. MAR05009
   NO [cytosol] <-> NO [extracellular]

1629. MAR05010
   pyridoxamine [cytosol] <-> pyridoxamine [extracellular]
   Evidence: PMID 14977409

1630. MAR05011
   methylglyoxal [cytosol] <-> methylglyoxal [extracellular]

1631. MAR05020
   D-3-amino-isobutanoate [cytosol] -> D-3-amino-isobutanoate [extracellular]

1632. MAR05023
   NH4+ [cytosol] <-> NH4+ [extracellular]
   Genes: RHAG

1633. MAR05198
   albumin [cytosol] -> albumin [extracellular]
   Evidence: PMID 15843442, 2396980, 3578517, 9160046 Closed in the default model.

1634. MAR05197
   albumin [extracellular] -> albumin [lysosome]
   Evidence: PMID 15843442, 2396980, 3578517, 9160046 Closed in the default model.

1635. MAR05200
   antichymotrypsin [cytosol] -> antichymotrypsin [extracellular] Closed in the default model.

1636. MAR05199
   antichymotrypsin [extracellular] -> antichymotrypsin [lysosome] Closed in the default model.

1637. MAR05202
   antitrypsin [cytosol] -> antitrypsin [extracellular]
   Evidence: PMID 12023832, 15843442, 2396980, 3578517, 7544533, 9160046 Closed in the default model.

1638. MAR05201
   antitrypsin [extracellular] -> antitrypsin [lysosome]
   Evidence: PMID 12023832, 15843442, 2396980, 3578517, 7544533, 9160046 Closed in the default model.

1639. MAR05206
   apoA1 [cytosol] <-> apoA1 [extracellular]
   Evidence: PMID 15976321, 16680030

1640. MAR05204
   apoA1 [extracellular] -> apoA1 [lysosome]
   Evidence: PMID 12006608 Closed in the default model.

1641. MAR05213
   fibrinogen [cytosol] -> fibrinogen [extracellular]
   Evidence: PMID 10766195, 11460506, 18676163, 2695254 Closed in the default model.

1642. MAR05212
   fibrinogen [extracellular] -> fibrinogen [lysosome]
   Evidence: PMID 10766195, 11460506, 18676163, 2695254 Closed in the default model.

1643. MAR05215
   haptoglobin [cytosol] -> haptoglobin [extracellular] Closed in the default model.

1644. MAR05214
   haptoglobin [extracellular] -> haptoglobin [lysosome] Closed in the default model.

1645. MAR05216
   plasminogen [cytosol] -> plasminogen [extracellular] Closed in the default model.

1646. MAR05217
   plasminogen [extracellular] -> plasminogen [lysosome] Closed in the default model.

1647. MAR05219
   prothrombin [cytosol] -> prothrombin [extracellular] Closed in the default model.

1648. MAR05218
   prothrombin [extracellular] -> prothrombin [lysosome] Closed in the default model.

1649. MAR05221
   MAM00186c [cytosol] <-> MAM00186s [extracellular]

1650. MAR05220
   MAM00186s [extracellular] -> MAM00186l [lysosome] Closed in the default model.

1651. MAR05231
   LPL [cytosol] -> LPL [extracellular] Closed in the default model.

1652. MAR05232
   HDL remnant [extracellular] -> HDL remnant [lysosome] Closed in the default model.

1653. MAR05236
   HDL [endoplasmic reticulum] -> HDL [extracellular]

1654. MAR05237
   LDL remnant [extracellular] -> LDL remnant [lysosome]

1655. MAR05240
   LDL [endoplasmic reticulum] -> LDL [extracellular] Closed in the default model.

1656. MAR05246
   chylomicron remnant [extracellular] -> chylomicron remnant [lysosome]
   Genes: LDLR

1657. MAR05295, EC 3.6.3.9
   ATP [cytosol] + H2O [cytosol] + K+ [extracellular] + Na+ [cytosol] -> ADP [cytosol] + H+ [cytosol] + K+ [cytosol] + Na+ [extracellular] + Pi [cytosol]
   Genes: (ATP1B4 and FXYD2 and ATP1A1) or (ATP1A2 and ATP1B2 and FXYD2) or (ATP1A2 and ATP1B3 and FXYD2) or (ATP1B4 and ATP1A3 and FXYD2) or (ATP1A3 and FXYD2 and ATP1B1) or (ATP1A3 and ATP1B2 and FXYD2) or (ATP1B3 and ATP1A3 and FXYD2) or (ATP1B4 and ATP1A4 and FXYD2) or (ATP1A4 and FXYD2 and ATP1B1) or (ATP1B2 and ATP1A4 and FXYD2) or (ATP1B3 and ATP1A4 and FXYD2) or (FXYD2 and ATP1B1 and ATP1A1) or (ATP1B2 and FXYD2 and ATP1A1) or (ATP1B3 and FXYD2 and ATP1A1) or (ATP1A2 and ATP1B4 and FXYD2) or (ATP1A2 and FXYD2 and ATP1B1)
   Evidence: PMID 2835623, 6258180

1658. MAR05296
   methanol [cytosol] <-> methanol [extracellular]

1659. MAR05303
   ATP [cytosol] <-> ATP [extracellular]
   Evidence: PMID 10913128, 11147574, 11557556, 12269403, 14613890, 15210701, 15958381, 17124168, 179827, 18697206, 3031070, 3244197, 9305892

1660. MAR05413
   H+ [extracellular] + Pi [extracellular] -> H+ [cytosol] + Pi [cytosol]
   Genes: SLC20A1 or SLC20A2

1661. MAR05429
   ATP [cytosol] + H2O [cytosol] + 2 K+ [extracellular] + 3 Na+ [cytosol] -> ADP [cytosol] + H+ [cytosol] + 2 K+ [cytosol] + 3 Na+ [extracellular] + Pi [cytosol]
   Genes: (ATP1B4 and FXYD2 and ATP1A1) or (ATP1A2 and ATP1B2 and FXYD2) or (ATP1A2 and ATP1B3 and FXYD2) or (ATP1B4 and ATP1A3 and FXYD2) or (ATP1A3 and FXYD2 and ATP1B1) or (ATP1A3 and ATP1B2 and FXYD2) or (ATP1B3 and ATP1A3 and FXYD2) or (ATP1B4 and ATP1A4 and FXYD2) or (ATP1A4 and FXYD2 and ATP1B1) or (ATP1B2 and ATP1A4 and FXYD2) or (ATP1B3 and ATP1A4 and FXYD2) or (FXYD2 and ATP1B1 and ATP1A1) or (ATP1B2 and FXYD2 and ATP1A1) or (ATP1B3 and FXYD2 and ATP1A1) or (ATP1A2 and ATP1B4 and FXYD2) or (ATP1A2 and FXYD2 and ATP1B1)

1662. MAR05430
   H+ [cytosol] + Na+ [extracellular] -> H+ [extracellular] + Na+ [cytosol]
   Genes: SLC9A3 or SLC9A1 or SLC9A2 or SLC9A5 or SLC9A4 or SLC9A9 Closed in the default model.

1663. MAR05433
   K+ [cytosol] -> K+ [extracellular]
   Genes: (ABCC8 and KCNJ8) or (ABCC9 and KCNJ8) or (ABCC8 and KCNJ11) or (ABCC9 and KCNJ11) Closed in the default model.

1664. MAR05435
   2 Na+ [extracellular] + taurolithocholate [extracellular] -> 2 Na+ [cytosol] + taurolithocholate [cytosol]
   Genes: SLC10A1 or SLC10A2
   Evidence: PMID 11076396, 11819755, 17404808, 6384004 Closed in the default model.

1665. MAR05436
   glycolithocholate [extracellular] + 2 Na+ [extracellular] -> glycolithocholate [cytosol] + 2 Na+ [cytosol]
   Genes: SLC10A1 or SLC10A2
   Evidence: PMID 11076396, 11819755, 17404808, 6384004 Closed in the default model.

1666. MAR05437
   2 Na+ [extracellular] + tauroursodeoxycholate [extracellular] -> 2 Na+ [cytosol] + tauroursodeoxycholate [cytosol]
   Genes: SLC10A1 or SLC10A2
   Evidence: PMID 11076396, 11819755, 17404808, 6384004 Closed in the default model.

1667. MAR05438
   glycoursodeoxycholate [extracellular] + 2 Na+ [extracellular] -> glycoursodeoxycholate [cytosol] + 2 Na+ [cytosol]
   Genes: SLC10A1 or SLC10A2
   Evidence: PMID 11076396, 11819755, 17404808, 6384004 Closed in the default model.

1668. MAR05440
   bilirubin [extracellular] -> bilirubin [cytosol]
   Evidence: PMID 12883891, 12856180, 11023036, 1554704, 18021224, 4553030, 793184, 8725559, 8781017, 12739169 Closed in the default model.

1669. MAR05993
   citrate [extracellular] + H+ [extracellular] -> citrate [cytosol] + H+ [cytosol] Closed in the default model.

1670. MAR05994
   citrate [extracellular] + Na+ [extracellular] -> citrate [cytosol] + Na+ [cytosol]
   Genes: SLC13A2 or SLC13A5 Closed in the default model.

1671. MAR05995
   citrate [extracellular] + 2 Na+ [extracellular] -> citrate [cytosol] + 2 Na+ [cytosol]
   Genes: SLC13A2 Closed in the default model.

1672. MAR05996
   citrate [extracellular] + 3 Na+ [extracellular] -> citrate [cytosol] + 3 Na+ [cytosol]
   Genes: SLC7A6 or SLC13A3
   Evidence: PMID 12739168, 12915942

1673. MAR05997
   citrate [extracellular] + 4 Na+ [extracellular] -> citrate [cytosol] + 4 Na+ [cytosol]
   Genes: SLC13A5
   Evidence: PMID 12915942 Closed in the default model.

1674. MAR06057
   Na+ [extracellular] + Pi [extracellular] -> Na+ [cytosol] + Pi [cytosol]
   Genes: SLC17A1
   Evidence: PMID 12811560 Closed in the default model.

1675. MAR06247
   prostaglandin F2alpha [extracellular] -> prostaglandin F2alpha [cytosol]
   Genes: SLC22A2 or SLC22A3 or SLCO2A1 or SLC22A1
   Evidence: PMID 12883891, 12856180, 11023036, 1554704, 18021224, 4553030, 793184, 8725559, 8781017, 12739169 Closed in the default model.

1676. MAR06252
   20-hydroxy-arachidonate [cytosol] -> 20-hydroxy-arachidonate [extracellular]
   Evidence: PMID 12883891, 12856180, 11023036, 1554704, 18021224, 4553030, 793184, 8725559, 8781017, 12739169 Closed in the default model.

1677. MAR06266
   prostaglandin D2 [extracellular] -> prostaglandin D2 [cytosol]
   Genes: SLCO2A1
   Evidence: PMID 12883891, 12856180, 11023036, 1554704, 18021224, 4553030, 793184, 8725559, 8781017, 12739169 Closed in the default model.

1678. MAR06406
   ATP [cytosol] + H2O [cytosol] + lipoic acid [extracellular] + 2 Na+ [extracellular] -> ADP [cytosol] + H+ [cytosol] + lipoic acid [cytosol] + 2 Na+ [cytosol] + Pi [cytosol]
   Genes: SLC5A6
   Evidence: PMID 16415531 Closed in the default model.

1679. MAR06424
   alpha-tocotrienol [cytosol] <-> alpha-tocotrienol [extracellular]

1680. MAR06439
   gamma-tocotrienol [extracellular] -> gamma-tocotrienol [cytosol] Closed in the default model.

1681. MAR06440
   gamma-tocotrienol [cytosol] -> gamma-tocotrienol [endoplasmic reticulum] Closed in the default model.

1682. MAR06462
   gamma-tocopherol [cytosol] <-> gamma-tocopherol [extracellular]

1683. MAR06474
   alpha-tocopherol [cytosol] <-> alpha-tocopherol [extracellular]
   Genes: NPC1L1 and SCARB1

1684. MAR06512
   FAD [cytosol] <-> FAD [extracellular]
   Genes: MTREX or PHPT1 or MTMR1 or PLPP1 or TRNT1 or MTMR2 or SGPP1 or MTMR6 or PLPP2 or PLPP3 or SGPP2
   Evidence: PMID 14977409, 17466261

1685. MAR06516
   hydrogen-cyanide [cytosol] <-> hydrogen-cyanide [extracellular]

1686. MAR06628
   retinol [extracellular] -> retinol [cytosol]
   Genes: (RBP1 and STRA6 and RBP4) or (RBP2 and STRA6 and RBP4)

1687. MAR06629
   retinol [cytosol] <-> retinol [endoplasmic reticulum]

1688. MAR07109
   benzo[a]pyrene [extracellular] -> benzo[a]pyrene [cytosol] Closed in the default model.

1689. MAR07111
   naphthalene [extracellular] -> naphthalene [cytosol] Closed in the default model.

1690. MAR07113
   aflatoxin B1 [extracellular] -> aflatoxin B1 [cytosol] Closed in the default model.

1691. MAR07115
   trichloroethene [extracellular] -> trichloroethene [cytosol] Closed in the default model.

1692. MAR07117
   bromobenzene [extracellular] -> bromobenzene [cytosol] Closed in the default model.

1693. MAR07119
   7,12-dimethylbenz[a]anthracene [extracellular] -> 7,12-dimethylbenz[a]anthracene [cytosol] Closed in the default model.

1694. MAR07121
   4-(n-nitrosomethylamino)-1-(3-pyridyl)-1-butanone [extracellular] -> 4-(n-nitrosomethylamino)-1-(3-pyridyl)-1-butanone [cytosol] Closed in the default model.

1695. MAR07123
   1-nitronaphthalene [extracellular] -> 1-nitronaphthalene [cytosol] Closed in the default model.

1696. MAR07125
   1,1-dichloroethylene [extracellular] -> 1,1-dichloroethylene [cytosol] Closed in the default model.

1697. MAR07127
   1,2-dibromoethane [extracellular] -> 1,2-dibromoethane [cytosol] Closed in the default model.

1698. MAR07223
   heparan sulfate proteoglycan [Golgi apparatus] -> heparan sulfate proteoglycan [extracellular]

1699. MAR07224
   heparan sulfate proteoglycan [extracellular] -> heparan sulfate proteoglycan [lysosome]

1700. MAR07253
   xylitol [cytosol] <-> xylitol [extracellular]

1701. MAR07372
   keratan sulfate I [Golgi apparatus] -> keratan sulfate I [extracellular]

1702. MAR07374
   keratan sulfate I [extracellular] -> keratan sulfate I [lysosome]

1703. MAR07453
   keratan sulfate II (core 2-linked) [Golgi apparatus] -> keratan sulfate II (core 2-linked) [extracellular]

1704. MAR07454
   keratan sulfate II (core 2-linked) [extracellular] -> keratan sulfate II (core 2-linked) [lysosome]

1705. MAR07482
   keratan sulfate II (core 4-linked) [Golgi apparatus] -> keratan sulfate II (core 4-linked) [extracellular]

1706. MAR07483
   keratan sulfate II (core 4-linked) [extracellular] -> keratan sulfate II (core 4-linked) [lysosome]

1707. MAR07499
   chondroitin sulfate A (GalNAc4S-GlcA) proteoglycan [Golgi apparatus] -> chondroitin sulfate A (GalNAc4S-GlcA) proteoglycan [extracellular]
   Genes: SLC29A2 Closed in the default model.

1708. MAR07500
   chondroitin sulfate A (GalNAc4S-GlcA) proteoglycan [extracellular] -> chondroitin sulfate A (GalNAc4S-GlcA) proteoglycan [lysosome]

1709. MAR07511
   chondroitin sulfate B - dermatan sulfate (IdoA2S-GalNAc4S) proteoglycan [Golgi apparatus] -> chondroitin sulfate B - dermatan sulfate (IdoA2S-GalNAc4S) proteoglycan [extracellular] Closed in the default model.

1710. MAR07512
   chondroitin sulfate B - dermatan sulfate (IdoA2S-GalNAc4S) proteoglycan [extracellular] -> chondroitin sulfate B - dermatan sulfate (IdoA2S-GalNAc4S) proteoglycan [lysosome]

1711. MAR07523
   chondroitin sulfate C (GalNAc6S-GlcA) proteoglycan [Golgi apparatus] -> chondroitin sulfate C (GalNAc6S-GlcA) proteoglycan [extracellular] Closed in the default model.

1712. MAR07524
   chondroitin sulfate C (GalNAc6S-GlcA) proteoglycan [extracellular] -> chondroitin sulfate C (GalNAc6S-GlcA) proteoglycan [lysosome]

1713. MAR07539
   chondroitin sulfate D (GlcNAc6S-GlcA2S) proteoglycan [Golgi apparatus] -> chondroitin sulfate D (GlcNAc6S-GlcA2S) proteoglycan [extracellular] Closed in the default model.

1714. MAR07540
   chondroitin sulfate D (GlcNAc6S-GlcA2S) proteoglycan [extracellular] -> chondroitin sulfate D (GlcNAc6S-GlcA2S) proteoglycan [lysosome]

1715. MAR07555
   chondroitin sulfate E (GalNAc4,6diS-GlcA) proteoglycan [Golgi apparatus] -> chondroitin sulfate E (GalNAc4,6diS-GlcA) proteoglycan [extracellular]

1716. MAR07556
   chondroitin sulfate E (GalNAc4,6diS-GlcA) proteoglycan [extracellular] -> chondroitin sulfate E (GalNAc4,6diS-GlcA) proteoglycan [lysosome]

1717. MAR07579
   PA6 [Golgi apparatus] -> PA6 [extracellular] Closed in the default model.

1718. MAR07581
   PA6 [extracellular] -> PA6 [lysosome]

1719. MAR07583
   n2m2nmasn [Golgi apparatus] <-> n2m2nmasn [extracellular]

1720. MAR07584
   n2m2nmasn [extracellular] -> n2m2nmasn [lysosome]

1721. MAR07608
   2-acetyl-1-alkyl-sn-glycero-3-phosphocholine [cytosol] <-> 2-acetyl-1-alkyl-sn-glycero-3-phosphocholine [extracellular]

1722. MAR07609
   1-organyl-2-lyso-sn-glycero-3-phosphocholine [cytosol] -> 1-organyl-2-lyso-sn-glycero-3-phosphocholine [extracellular] Closed in the default model.

1723. MAR07634
   3 5-hydroxy-L-tryptophan [cytosol] + 2 ATP [cytosol] + 2 H2O [cytosol] -> 3 5-hydroxy-L-tryptophan [extracellular] + 2 ADP [cytosol] + 2 H+ [cytosol] + 2 Pi [cytosol]
   Genes: SLC18A1 or SLC18A2

1724. MAR07635
   3 adrenaline [cytosol] + 2 ATP [cytosol] + 2 H2O [cytosol] -> 2 ADP [cytosol] + 3 adrenaline [extracellular] + 2 H+ [cytosol] + 2 Pi [cytosol]
   Genes: SLC18A1 or SLC18A2

1725. MAR07679
   1-methylnicotinamide [cytosol] + ATP [cytosol] + H2O [cytosol] -> 1-methylnicotinamide [extracellular] + ADP [cytosol] + H+ [cytosol] + Pi [cytosol] Closed in the default model.

1726. MAR09618
   1-methylnicotinamide [cytosol] <-> 1-methylnicotinamide [extracellular]
   Genes: SLC22A2 or SLC22A1

1727. MAR07680
   cys-gly [extracellular] + 2 H+ [extracellular] -> cys-gly [cytosol] + 2 H+ [cytosol]
   Genes: SLC15A1 or SLC15A2 Closed in the default model.

1728. MAR07690
   PNP [cytosol] -> PNP [extracellular] Closed in the default model.

1729. MAR07691
   ATP [cytosol] + cAMP [cytosol] + H2O [cytosol] -> ADP [cytosol] + cAMP [extracellular] + H+ [cytosol] + Pi [cytosol]
   Genes: ABCC5 or ABCC11 or ABCC4

1730. MAR07692
   ATP [cytosol] + cGMP [cytosol] + H2O [cytosol] -> ADP [cytosol] + cGMP [extracellular] + H+ [cytosol] + Pi [cytosol]
   Genes: ABCC5 or ABCC11 or ABCC4

1731. MAR07735
   heme [cytosol] -> heme [extracellular]
   Genes: SLC46A1
   Evidence: PMID 17129779 Closed in the default model.

1732. MAR07774
   NAD+ [cytosol] -> NAD+ [extracellular]

1733. MAR07781
   ADP [cytosol] -> ADP [extracellular] Closed in the default model.

1734. MAR07787
   CTP [cytosol] -> CTP [extracellular]

1735. MAR07798
   CO [cytosol] <-> CO [extracellular]

1736. MAR07896
   ethanolamine [cytosol] <-> ethanolamine [extracellular]

1737. MAR07898
   ITP [cytosol] <-> ITP [extracellular]

1738. MAR07900
   dITP [cytosol] <-> dITP [extracellular]

1739. MAR07903
   malonate [cytosol] -> malonate [extracellular] Closed in the default model.

1740. MAR07904
   Na+ [extracellular] + selenate [extracellular] -> Na+ [cytosol] + selenate [cytosol]
   Genes: SLC13A1

1741. MAR07905
   ADP-ribose [cytosol] -> ADP-ribose [extracellular]
   Genes: CD38 Closed in the default model.

1742. MAR07906
   dihydroneopterin [cytosol] -> dihydroneopterin [extracellular] Closed in the default model.

1743. MAR07961
   6beta-hydroxytestosterone [cytosol] -> 6beta-hydroxytestosterone [extracellular] Closed in the default model.

1744. MAR07964
   ATP [cytosol] + estrone-glucuronide [cytosol] + H2O [cytosol] -> ADP [cytosol] + estrone-glucuronide [extracellular] + H+ [cytosol] + Pi [cytosol]
   Genes: ABCC3

1745. MAR07967
   androsterone-glucuronide [cytosol] + ATP [cytosol] + H2O [cytosol] -> ADP [cytosol] + androsterone-glucuronide [extracellular] + H+ [cytosol] + Pi [cytosol]
   Genes: ABCC1

1746. MAR07975
   5alpha-dihydrotestosterone-sulfate [cytosol] -> 5alpha-dihydrotestosterone-sulfate [extracellular] Closed in the default model.

1747. MAR07979
   testosterone sulfate [cytosol] -> testosterone sulfate [extracellular] Closed in the default model.

1748. MAR07982
   ATP [cytosol] + etiocholan-3alpha-ol-17-one 3-glucuronide [cytosol] + H2O [cytosol] -> ADP [cytosol] + etiocholan-3alpha-ol-17-one 3-glucuronide [extracellular] + H+ [cytosol] + Pi [cytosol]
   Genes: ABCC1

Subsystem: Transport reactions